MODEL1603150001 (MetabolicXploration/MetXNetHub.jl): Transport, endoplasmic reticular
Organism: an organism or community that the file does not name
12 reactions and 1 gene.

1. transport of cholesterol into the cytosol
   cholesterol [endoplasmic reticulum] ⇌ cholesterol [cytoplasm]
   Note: newly synthesized cholesterol may either be incorporated into membrane or transported out of enterocytes.

2. phosphatidylethanolamine scramblase
   phosphatidylethanolamine [cytoplasm] ⇌ phosphatidylethanolamine [endoplasmic reticulum]

3. O2  transport, endoplasmic reticulum
   dioxygen [cytoplasm] ⇌ dioxygen [endoplasmic reticulum]

4. phosphate transport, endoplasmic reticulum
   phosphate [endoplasmic reticulum] ⇌ phosphate [cytoplasm]
   Genes: g4061

5. H2O endoplasmic reticulum transport
   H2O [cytoplasm] ⇌ H2O [endoplasmic reticulum]

6. NADPH transporter, endoplasmic reticulum
   NADPH(4-) [cytoplasm] → NADPH(4-) [endoplasmic reticulum]
   Note: diffusion - but unidirectional uptake into ER (to avoid loops w/ NAD/NADP) NJ

7. H transporter, endoplasmic reticulum
   H+ [cytoplasm] ⇌ H+ [endoplasmic reticulum]

8. FOR transporter, endoplasmic reticulum
   formate [cytoplasm] ⇌ formate [endoplasmic reticulum]

9. phosphatidylcholine scramblase
   phosphatidylcholine [cytoplasm] ⇌ phosphatidylcholine [endoplasmic reticulum]

10. NADP transporter, endoplasmic reticulum
   NADP(3-) [endoplasmic reticulum] → NADP(3-) [cytoplasm]
   Note: diffusion - but unidirectional output from ER (to avoid loops w/ NAD/NADP) NJ

11. transport of Farnesyl diphosphate into the endoplasmic reticulum
   2-trans,6-trans-farnesyl diphosphate(3-) [cytoplasm] ⇌ 2-trans,6-trans-farnesyl diphosphate(3-) [endoplasmic reticulum]
   Note: required for cholesterol synthesis in E.R.

12. CO2 endoplasmic reticular transport via diffusion
   CO2 [cytoplasm] ⇌ CO2 [endoplasmic reticulum]